# Cardiolipin Biosynthesis CL(22:5(4Z,7Z,10Z,13Z,16Z)/14:0/20:4(5Z,8Z,11Z,14Z)/14:0) (SMP0673378)

Organism: Rattus norvegicus
Category: Metabolite Pathway / Metabolic
Propagated by homology from SMP022967

## Description
Cardiolipin (CL) is an important component of the inner mitochondrial membrane where it constitutes about 20% of the total lipid composition. It is essential for the optimal function of numerous enzymes that are involved in mitochondrial energy metabolism (Wikipedia). Cardiolipin biosynthesis occurs mainly in the mitochondria, but there also exists an alternative synthesis route for CDP-diacylglycerol that takes place in the endoplasmic reticulum. This second route may supplement this pathway. All membrane-localized enzymes are coloured dark green in the image. First, dihydroxyacetone phosphate (or glycerone phosphate) from glycolysis is used by the cytosolic enzyme glycerol-3-phosphate dehydrogenase [NAD(+)] to synthesize sn-glycerol 3-phosphate. Second, the mitochondrial outer membrane enzyme glycerol-3-phosphate acyltransferase esterifies an acyl-group to the sn-1 position of sn-glycerol 3-phosphate to form 1-acyl-sn-glycerol 3-phosphate (lysophosphatidic acid or LPA). Third, the enzyme 1-acyl-sn-glycerol-3-phosphate acyltransferase converts LPA into phosphatidic acid (PA or 1,2-diacyl-sn-glycerol 3-phosphate) by esterifying an acyl-group to the sn-2 position of the glycerol backbone. PA is then transferred to the inner mitochondrial membrane to continue cardiolipin synthesis. Fourth, magnesium-dependent phosphatidate cytidylyltransferase catalyzes the conversion of PA into CDP-diacylglycerol. Fifth, CDP-diacylglycerol--glycerol-3-phosphate 3-phosphatidyltransferase synthesizes phosphatidylglycerophosphate (PGP). Sixth, phosphatidylglycerophosphatase and protein-tyrosine phosphatase dephosphorylates PGP to form phosphatidylglycerol (PG). Last, cardiolipin synthase catalyzes the synthesis of cardiolipin by transferring a phosphatidyl group from a second CDP-diacylglycerol to PG. It requires a divalent metal cation cofactor.

## References
PMID 15057822, PMID 22673903, PMID 15489334, PMID 15632090